One subsystem of AGORA2 Escherichia coli DEC6A, a genome-scale metabolic model of Escherichia coli DEC6A, version 2.01: 17 reactions and 24 genes.

reaction | equation | compartment | EC | gene rule | PMID
L-aspartate oxidase | L-aspartate + H2O + O2 → Hydrogen peroxide + Ammonium + Oxaloacetate | cytosol | 1.4.3.16 | WP_001094491.1 or ECDEC6A_RS10765 | -
L-aspartate oxidase | L-aspartate + Fumarate → H+ + Iminoaspartate + Succinate | cytosol | 1.4.3.16 | - | -
quinolinate synthase | Dihydroxyacetone phosphate + Iminoaspartate → 2 H2O + phosphate + quinolinate(2-) | cytosol | 4.1.99.- | 868160.3.870.peg | -
Nicotinate-Nucleotide Diphosphorylase (Carboxylating) | 2 H+ + 5-Phospho-alpha-D-ribose 1-diphosphate + quinolinate(2-) → CO2 + Nicotinate D-ribonucleotide + Diphosphate | cytosol | 2.4.2.19 | 868160.3.88.peg | -
Nicotinate-Nucleotide Adenylyltransferase | ATP + H+ + Nicotinate D-ribonucleotide → Deamino-NAD+ + Diphosphate | cytosol | 2.7.7.1, 2.7.7.18 | 868160.3.767.peg | -
NAD synthase (nh3) | ATP + Deamino-NAD+ + Ammonium → AMP + H+ + NAD+ + Diphosphate | cytosol | 6.3.1.5, 6.3.5.1 | 868160.3.2028.peg | -
NAD Synthase (Glutamine-Hydrolysing) | ATP + Deamino-NAD+ + L-glutamine + H2O → AMP + L-glutamate + H+ + NAD+ + Diphosphate | cytosol | 6.3.5.1 | WP_000970102.1 | -
Nicotinate-nucleotide dimethylbenzimidazole phosphoribosyltransferase | 5,6-Dimethylbenzimidazole + Nicotinate D-ribonucleotide → N1-(5-Phospho-alpha-D-ribosyl)-5,6-dimethylbenzimidazole + H+ + Nicotinate | cytosol | 2.4.2.21 | ECDEC6A_RS13710 or WP_001193786.1 | -
NAPRTase | H+ + Nicotinate + 5-Phospho-alpha-D-ribose 1-diphosphate → Nicotinate D-ribonucleotide + Diphosphate | cytosol | 2.4.2.11 | ECDEC6A_RS19540 or WP_001307697.1 | -
nucleotide phosphatase | H+ + Nicotinate + alpha-D-Ribose 1-phosphate ⇌ Nicotinate D-ribonucleoside + phosphate | cytosol | 2.4.2.1 | ECDEC6A_RS01790 or (WP_000084573.1 or WP_000224879.1) | -
L-aspartate oxidase | L-aspartate + O2 → Hydrogen peroxide + H+ + Iminoaspartate | cytosol | 1.4.3.16 | 868160.3.3111.peg | -
NAD Kinase | ATP + NAD+ → ADP + H+ + NADP+ | cytosol | 2.7.1.23 | ECDEC6A_RS10570 | -
NAD kinase (dTTP) | dTTP + NAD+ → dTDP + H+ + NADP+ | cytosol | 2.7.1.23 | ECDEC6A_RS10570 | -
nicotinamide-nucleotide adenylyltransferase | ATP + H+ + NMN → NAD+ + Diphosphate | cytosol | 2.7.7.1, 2.7.7.18 | ECDEC6A_RS01760 or ECDEC6A_RS20940 | -
NMN phosphatase | ADP + H+ + NMN → ATP + N-Ribosylnicotinamide | cytosol | 3.1.3.2 | ECDEC6A_RS01760 or ECDEC6A_RS24350 | -
Purine-Nucleoside Phosphorylase | phosphate + N-Ribosylnicotinamide ⇌ H+ + Nicotinamide + alpha-D-Ribose 1-phosphate | cytosol | 2.4.2.-, 2.4.2.1 | ECDEC6A_RS01790 or (WP_000224879.1 or WP_000084573.1) | -
NAD(P) transhydrogenase (B-specific) | NAD+ + NADPH ⇌ NADH + NADP+ | cytosol | 1.6.1.1 | (WP_001120810.1 or ECDEC6A_RS03765) or ECDEC6A_RS16345 or (WP_000014036.1 or ECDEC6A_RS16350) | -

Genes: WP_001094491.1, ECDEC6A_RS10765, 868160.3.3111.peg, ECDEC6A_RS10570, 868160.3.2028.peg, WP_000970102.1, ECDEC6A_RS19540, WP_001307697.1, ECDEC6A_RS01760, ECDEC6A_RS20940, ECDEC6A_RS24350, 868160.3.767.peg, ECDEC6A_RS13710, WP_001193786.1, 868160.3.88.peg, ECDEC6A_RS01790, WP_000084573.1, WP_000224879.1, 868160.3.870.peg, WP_001120810.1, ECDEC6A_RS03765, ECDEC6A_RS16345, WP_000014036.1, ECDEC6A_RS16350

Subsystem: NAD metabolism